# Peptidoglycan biosynthesis - Limosilactobacillus fermentum CECT 5716
KEGG pathway lfr00550
Organism: Limosilactobacillus fermentum CECT 5716 (Prokaryotes > Bacteria > Bacilli > Limosilactobacillus)
Genes are placed on KEGG's reference pathway by orthology. The organism may not use every step.
Class: Metabolism > Glycan biosynthesis and metabolism

Reactions:
  UDP-N-acetyl-alpha-D-glucosamine => UDP-N-acetyl-3-(1-carboxyvinyl)-D-glucosamine. Phosphoenolpyruvate + UDP-N-acetyl-alpha-D-glucosamine <=> UDP-N-acetyl-3-(1-carboxyvinyl)-D-glucosamine + Orthophosphate (R00660, EC 2.5.1.7). Catalysed by UDP-N-acetylglucosamine 1-carboxyvinyltransferase: LC40_0148, LC40_0313.
  UDP-N-acetyl-3-(1-carboxyvinyl)-D-glucosamine => UDP-N-acetylmuramate. UDP-N-acetylmuramate + NAD+ <=> UDP-N-acetyl-3-(1-carboxyvinyl)-D-glucosamine + NADH + H+ (R03191, EC 1.3.1.98). Catalysed by UDP-N-acetylmuramate dehydrogenase: LC40_0264.
  UDP-N-acetylmuramate => UDP-N-acetylmuramoyl-L-alanine. ATP + UDP-N-acetylmuramate + L-Alanine <=> ADP + Orthophosphate + UDP-N-acetylmuramoyl-L-alanine (R03193, EC 6.3.2.8). Catalysed by UDP-N-acetylmuramate--alanine ligase: LC40_0842.
  UDP-N-acetylmuramoyl-L-alanine => UDP-N-acetylmuramoyl-L-alanyl-D-glutamate. ATP + UDP-N-acetylmuramoyl-L-alanine + D-Glutamate <=> ADP + Orthophosphate + UDP-N-acetylmuramoyl-L-alanyl-D-glutamate (R02783, EC 6.3.2.9). Catalysed by UDP-N-acetylmuramoylalanine--D-glutamate ligase: LC40_0402.
  UDP-N-acetylmuramoyl-L-alanyl-gamma-D-glutamyl-L-lysine + D-Alanyl-D-alanine => UDPMurNAc(oyl-L-Ala-D-gamma-Glu-L-Lys-D-Ala-D-Ala). ATP + UDP-N-acetylmuramoyl-L-alanyl-gamma-D-glutamyl-L-lysine + D-Alanyl-D-alanine <=> ADP + Orthophosphate + UDPMurNAc(oyl-L-Ala-D-gamma-Glu-L-Lys-D-Ala-D-Ala) (R04573, EC 6.3.2.10). Catalysed by UDP-N-acetylmuramoyl-tripeptide--D-alanyl-D-alanine ligase: LC40_0150.
  UDPMurNAc(oyl-L-Ala-D-gamma-Glu-L-Lys-D-Ala-D-Ala) + di-trans,poly-cis-Undecaprenyl phosphate => MurAc(oyl-L-Ala-D-gamma-Glu-L-Lys-D-Ala-D-Ala)-diphospho-undecaprenol. UDPMurNAc(oyl-L-Ala-D-gamma-Glu-L-Lys-D-Ala-D-Ala) + di-trans,poly-cis-Undecaprenyl phosphate <=> UMP + MurAc(oyl-L-Ala-D-gamma-Glu-L-Lys-D-Ala-D-Ala)-diphospho-undecaprenol (R05629, EC 2.7.8.13). Catalysed by phospho-N-acetylmuramoyl-pentapeptide-transferase: LC40_0401.
  Undecaprenyl-diphospho-N-acetylmuramoyl-(N-acetylglucosamine)-L-alanyl-gamma-D-glutamyl-L-lysyl-D-alanyl-D-alanine => Undecaprenyl-diphospho-N-acetylmuramoyl-(N-acetylglucosamine)-L-alanyl-D-isoglutaminyl-L-lysyl-D-alanyl-D-alanine. ATP + Undecaprenyl-diphospho-N-acetylmuramoyl-(N-acetylglucosamine)-L-alanyl-gamma-D-glutamyl-L-lysyl-D-alanyl-D-alanine + Ammonia <=> ADP + Orthophosphate + Undecaprenyl-diphospho-N-acetylmuramoyl-(N-acetylglucosamine)-L-alanyl-D-isoglutaminyl-L-lysyl-D-alanyl-D-alanine (R05030, EC 6.3.5.13). Catalysed by lipid II isoglutaminyl synthase (glutamine-hydrolysing): LC40_0300; lipid II isoglutaminyl synthase (glutamine-hydrolysing): LC40_0301.
  UDP-N-acetylmuramoyl-L-alanyl-D-glutamate => UDP-N-acetylmuramoyl-L-alanyl-gamma-D-glutamyl-meso-2,6-diaminopimelate. ATP + UDP-N-acetylmuramoyl-L-alanyl-D-glutamate + meso-2,6-Diaminoheptanedioate <=> ADP + Orthophosphate + UDP-N-acetylmuramoyl-L-alanyl-gamma-D-glutamyl-meso-2,6-diaminopimelate (R02788, EC 6.3.2.13). Catalysed by UDP-N-acetylmuramoyl-L-alanyl-D-glutamate--2,6-diaminopimelate ligase: LC40_1162.
  UDP-N-acetylmuramoyl-L-alanyl-gamma-D-glutamyl-meso-2,6-diaminopimelate + D-Alanyl-D-alanine => UDP-N-acetylmuramoyl-L-alanyl-D-glutamyl-6-carboxy-L-lysyl-D-alanyl-D-alanine. ATP + UDP-N-acetylmuramoyl-L-alanyl-gamma-D-glutamyl-meso-2,6-diaminopimelate + D-Alanyl-D-alanine <=> ADP + Orthophosphate + UDP-N-acetylmuramoyl-L-alanyl-D-glutamyl-6-carboxy-L-lysyl-D-alanyl-D-alanine (R04617, EC 6.3.2.10). Catalysed by UDP-N-acetylmuramoyl-tripeptide--D-alanyl-D-alanine ligase: LC40_0150.
  UDP-N-acetylmuramoyl-L-alanyl-D-glutamyl-6-carboxy-L-lysyl-D-alanyl-D-alanine + di-trans,poly-cis-Undecaprenyl phosphate => Undecaprenyl-diphospho-N-acetylmuramoyl-L-alanyl-D-glutamyl-meso-2,6-diaminopimeloyl-D-alanyl-D-alanine. UDP-N-acetylmuramoyl-L-alanyl-D-glutamyl-6-carboxy-L-lysyl-D-alanyl-D-alanine + di-trans,poly-cis-Undecaprenyl phosphate <=> UMP + Undecaprenyl-diphospho-N-acetylmuramoyl-L-alanyl-D-glutamyl-meso-2,6-diaminopimeloyl-D-alanyl-D-alanine (R05630, EC 2.7.8.13). Catalysed by phospho-N-acetylmuramoyl-pentapeptide-transferase: LC40_0401.
  UDP-N-acetyl-3-(1-carboxyvinyl)-D-glucosamine => UDP-N-acetylmuramate. UDP-N-acetylmuramate + NADP+ <=> UDP-N-acetyl-3-(1-carboxyvinyl)-D-glucosamine + NADPH + H+ (R03192, EC 1.3.1.98). Catalysed by UDP-N-acetylmuramate dehydrogenase: LC40_0264.
  D-Alanine <=> D-Alanyl-D-alanine. ATP + 2 D-Alanine <=> ADP + Orthophosphate + D-Alanyl-D-alanine (R01150, EC 6.3.2.4). Catalysed by D-alanine-D-alanine ligase: LC40_0318.
  trans,trans-Farnesyl diphosphate => di-trans,poly-cis-Undecaprenyl diphosphate. trans,trans-Farnesyl diphosphate + 8 Isopentenyl diphosphate <=> di-trans,poly-cis-Undecaprenyl diphosphate + 8 Diphosphate (R06447, EC 2.5.1.31). Catalysed by undecaprenyl diphosphate synthase: LC40_0480.
  di-trans,poly-cis-Undecaprenyl diphosphate => di-trans,poly-cis-Undecaprenyl phosphate. di-trans,poly-cis-Undecaprenyl diphosphate + H2O <=> di-trans,poly-cis-Undecaprenyl phosphate + Orthophosphate (R05627, EC 3.6.1.27). Catalysed by undecaprenyl-diphosphatase: LC40_0966.

Other genes on the map:
  LC40_0765: Penicillin binding protein 1A [K05366; EC 2.4.99.28, 3.4.16.4]
  LC40_0849: Penicillin binding protein [K12555; EC 2.4.99.28, 3.4.16.4]
  LC40_0416: Cell division protein FtsW [K03588; EC 2.4.99.28]
  LC40_0315: Rod-shape determining protein [K05837; EC 2.4.99.28]
  LC40_0400: Penicillin-binding protein 1 [K08724]
  LC40_0826: Penicillin binding protein [K21465]
  LC40_0083: Serine family D-Ala-D-Ala carboxypeptidase [K07258; EC 3.4.16.4]
  LC40_1006: D-alanyl-D-alanine carboxypeptidase [K07258; EC 3.4.16.4]
